# Penicillin and cephalosporin biosynthesis - Leptospira borgpetersenii JB197
KEGG pathway lbj00311
Organism: Leptospira borgpetersenii JB197 (Prokaryotes > Bacteria > Spirochaetota > Leptospira)
Projected from a reference pathway through KEGG orthologs, so not all of it need apply to this organism.
Class: Metabolism > Biosynthesis of other secondary metabolites

Reactions
* Cephalosporin C => Deacetylcephalosporin C. Cephalosporin C + H2O <=> Deacetylcephalosporin C + Acetate (R03062, EC 3.1.1.41). Catalysed by cephalosporin-C deacetylase: LBJ_1652.
* Penicillin => 6-Aminopenicillanate. Penicillin + H2O <=> Carboxylate + 6-Aminopenicillanate (R02170, EC 3.5.1.11). Catalysed by penicillin G amidase: LBJ_2713.
